One subsystem of Path2Models BMID000000140808, a genome-scale metabolic model of Rhodothermus marinus SG0.5JP17-172: 6 reactions and 2 genes.
The model assigns no subsystems; reactions are grouped by the KEGG pathway of their KEGG reaction, so a group may be only a fragment of its pathway. Arrows are two-way because the pipeline did not curate directions.

1. 4-carboxymethylenebut-2-en-4-olide lactonohydrolase, EC 3.1.1.45
   H2O + trans-dienelactone <=> H(+) + maleylacetate  (intracellular)
   Genes: Rhom172_2614 or MetaCyc_GJAN_2663_MONOMER
   KEGG R06838

2. 4-Carboxymethylenebut-2-en-4-olide lactonohydrolase, EC 3.1.1.45
   H2O + 4-carboxylatomethylenebut-2-en-4-olide <=> H(+) + maleylacetate  (intracellular)
   Genes: Rhom172_2614 or MetaCyc_GJAN_2663_MONOMER
   KEGG R03893

3. 4-carboxymethylenebut-2-en-4-olide lactonohydrolase, EC 3.1.1.45
   H2O + 2,5-dichloro-trans-dienelactone <=> H(+) + 2,5-dichloro-4-oxohex-2-enedioate(2-)  (intracellular)
   Genes: Rhom172_2614
   KEGG R06835

4. R05511, EC 3.1.1.45
   H2O + cis-2-chloro-4-carboxylatomethylenebut-2-en-1,4-olide <=> H(+) + 2-chloromaleylacetate  (intracellular)
   Genes: Rhom172_2614
   KEGG R05511

5. Protoanemonin lactonohydrolase, EC 3.1.1.45
   H2O + protoanemonin <=> H(+) + cis-Acetylacrylate  (intracellular)
   Genes: Rhom172_2614
   KEGG R05510

6. 2,3,5-trichlorodienelactone lactonohydrolase, EC 3.1.1.45
   H2O + 2,3,5-Trichlorodienelactone <=> H(+) + 2,3,5-trichloromaleylacetic acid  (intracellular)
   Genes: Rhom172_2614
   KEGG R09136

Genes: Rhom172_2614, MetaCyc_GJAN_2663_MONOMER

Subsystem: Chlorocyclohexane and chlorobenzene degradation